Organism: Saccharomyces cerevisiae S288C
Source: YMDB

Reactions of these enzymes among the pathway's metabolites
1. PA(10:0/14:1(11Z)) + Hydrogen Ion + Cytidine triphosphate => Pyrophosphate + CDP-DG(10:0/14:1(11Z)); enzyme: Phosphatidate cytidylyltransferase (CDS1), Phosphatidate cytidylyltransferase, mitochondrial (TAM41)
2. CDP-DG(10:0/14:1(11Z)) + Glycerol 3-phosphate => PGP(16:0/16:0) + Hydrogen Ion + Cytidine monophosphate; enzyme: CDP-diacylglycerol--glycerol-3-phosphate 3-phosphatidyltransferase (PGS1)
3. PGP(16:0/16:0) + water => phosphate + PG(16:0/16:0); enzyme: Phosphatidylglycerophosphatase GEP4, mitochondrial (GEP4)
4. PG(16:0/16:0) + CDP-DG(18:1(11Z)/26:0) => Cytidine monophosphate + Hydrogen Ion + CL(10:0/14:1(11Z)/18:1(11Z)/26:0); enzyme: Cardiolipin synthase (CRD1)
5. CL(10:0/14:1(11Z)/18:1(11Z)/26:0) => 1-MLCL(0:0/16:0/16:0/16:0); enzyme: Cld1p (N1P9W4)
6. 2-MLCL(16:0/16:0/16:0/0:0) => CL(10:0/14:1(11Z)/18:1(11Z)/26:0); enzyme: Taz1p (N1NWI7)

Proteins
Probable 1-acyl-sn-glycerol-3-phosphate acyltransferase (SLC1, YDL052C, P33333); Glycerol-3-phosphate O-acyltransferase 1 (GPT1, YBL011W, P32784); Glycerol-3-phosphate O-acyltransferase 2 (GPT2, YKR067W, P36148); Lysophospholipid acyltransferase (ALE1, YOR175C, Q08548); CDP-diacylglycerol--glycerol-3-phosphate 3-phosphatidyltransferase (PGS1, YCL004W, P25578); Phosphatidate cytidylyltransferase (CDS1, YBR029C, P38221); Cardiolipin synthase (CRD1, YDL142C, Q07560); Lipase 5 (TGL5, YOR081C, Q12043); Lipase 4 (TGL4, YKR089C, P36165); Phosphatidylglycerophosphatase GEP4, mitochondrial (GEP4, YHR100C, P38812); Taz1p (N1NWI7); Cld1p (N1P9W4); Mitochondrial distribution and morphology protein 35 (MDM35, YKL053C-A, O60200); Mitochondrial distribution and morphology protein 10 (MDM10, YAL010C, P18409); Maintenance of mitochondrial morphology protein 1 (MMM1, YLL006W, P41800); Mitochondrial distribution and morphology protein 34 (MDM34, YGL219C, P53083); Phosphatidate cytidylyltransferase, mitochondrial (TAM41, YGR046W, P53230); Protein UPS1, mitochondrial (UPS1, YLR193C, Q05776); Lysophosphatidic acid:oleoyl-CoA acyltransferase 1 (LOA1, YPR139C, Q06508); Mitochondrial distribution and morphology protein 12 (MDM12, YOL009C, Q92328)

Metabolites
Coenzyme A; Glycerol 3-phosphate; Pyrophosphate; LPA(16:0/0:0); Cytidine triphosphate; Palmityl-CoA; Dihydroxyacetone phosphate; Cytidine monophosphate; NADPH; NADP; hexadec-2-enoyl-CoA; palmitoyl-CoA; hydron; water; phosphate; PA(16:0/16:1(9Z)); CL(10:0/14:1(11Z)/18:1(11Z)/26:0); 1-MLCL(0:0/16:0/16:0/16:0); 2-MLCL(16:0/16:0/16:0/0:0); CDP-DG(10:0/14:1(11Z)); CDP-DG(18:1(11Z)/26:0); PA(10:0/14:1(11Z)); PGP(16:0/16:0); PG(16:0/16:0); Glycerone phosphate

Pathway: Cardiolipin Biosynthesis CL(10:0/14:1(11Z)/18:1(11Z)/26:0) (PW004402)